Organism: Rattus norvegicus
Category: Metabolic

Summary:
A triglyceride (TG, triacylglycerol, TAG, or triacylglyceride) is an ester derived from glycerol and three fatty acids. Triglycerides are the main constituents of body fat in humans and other animals, as well as vegetable fat. They are also present in the blood to enable the bidirectional transference of adipose fat and blood glucose from the liver, and are a major component of human skin oils (Wikipedia). De novo biosynthesis of triglycerides is also known as the phosphatidic acid pathway, and it is mainly associated with the liver and adipose tissue. All membrane-localized enzymes are coloured dark green in the image. First, dihydroxyacetone phosphate (or glycerone phosphate) from glycolysis is used by the cytosolic enzyme glycerol-3-phosphate dehydrogenase [NAD(+)] to synthesize sn-glycerol 3-phosphate. Second, the mitochondrial outer membrane enzyme glycerol-3-phosphate acyltransferase esterifies an acyl-group to the sn-1 position of sn-glycerol 3-phosphate to form 1-acyl-sn-glycerol 3-phosphate (lysophosphatidic acid or LPA). The next three steps are localized to the endoplasmic reticulum membrane. The enzyme 1-acyl-sn-glycerol-3-phosphate acyltransferase converts LPA into phosphatidic acid (1,2-diacyl-sn-glycerol 3-phosphate) by esterifying an acyl-group to the sn-2 position of the glycerol backbone. Next, magnesium-dependent phosphatidate phosphatase catalyzes the conversion of phosphatidic acid into diacylglycerol. Last, the enzyme diacylglycerol O-acyltransferase synthesizes triacylglycerol from diacylglycerol and a fatty acyl-CoA.

Reactions:
1. NADH + Dihydroxyacetone phosphate + Hydrogen Ion => NAD + Glycerol 3-phosphate; catalyst: Glycerol-3-phosphate dehydrogenase [NAD(+)], cytoplasmic (Gpd1l)
2. Isoheneicosanoyl-CoA + Glycerol 3-phosphate => Coenzyme A + LPA(i-21:0/0:0); catalyst: Glycerol-3-phosphate acyltransferase 2, mitochondrial (Gpat2)
3. Transport: LPA(i-21:0/0:0) [Mitochondrial Outer Membrane] => LPA(i-21:0/0:0) [Endoplasmic Reticulum Membrane]
4. Heptadecanoyl-CoA + LPA(i-21:0/0:0) => Coenzyme A + PA(i-21:0/17:0); catalyst: 1-acylglycerol-3-phosphate O-acyltransferase 1
5. Water + PA(i-21:0/17:0) => DG(i-21:0/17:0/0:0) + Phosphate; catalyst: Lipin 2
6. DG(i-21:0/17:0/0:0) + Isotetradecanoyl-CoA => Coenzyme A + TG(i-21:0/17:0/i-14:0); catalyst: Diacylglycerol O-acyltransferase (Dgat1)

Linked pathways:
Glycolysis via Dihydroxyacetone phosphate

Proteins:
Glycerol-3-phosphate dehydrogenase [NAD(+)] (Gpd1l, D3ZAP9); Glycerol-3-phosphate acyltransferase 2, mitochondrial (Gpat2, D3ZI76); 1-acylglycerol-3-phosphate O-acyltransferase 1; Lipin 2; Diacylglycerol O-acyltransferase 1 (Dgat1, Q9ERM3)

Metabolites:
Coenzyme A; DG(i-21:0/17:0/0:0); Dihydroxyacetone phosphate; Glycerol 3-phosphate; Heptadecanoyl-CoA; Hydrogen Ion; Isoheneicosanoyl-CoA; Isotetradecanoyl-CoA; LPA(i-21:0/0:0); NAD; NADH; PA(i-21:0/17:0); Phosphate; TG(i-21:0/17:0/i-14:0); Water

Pathway: De Novo Triacylglycerol Biosynthesis TG(i-21:0/17:0/i-14:0) (SMP0107662, PW108703)